Transport, extracellular in an organism or community that the file does not name
Subsystem of P1_D11 (Mvgnu/glyclact), a genome-scale metabolic model of an organism or community that the file does not name. It holds 22 reactions and 14 genes.
The model file names no subsystems; reactions are grouped by the subsystem or pathway that their identifiers have in BiGG, VMH, KEGG or MetaCyc, so a group may be only a fragment of its pathway.

- N-Acetylneuraminate [extracellular space] + H+ [extracellular space] → N-Acetylneuraminate [cytosol] + H+ [cytosol]. N-acetylneuraminate proton symport, encoded by IFHBDIEI_02262.
- L-Cysteine [extracellular space] + H+ [extracellular space] → L-Cysteine [cytosol] + H+ [cytosol]. L cysteine reversible transport via proton symport, encoded by IFHBDIEI_00529.
- ATP [cytosol] + Deoxyribose [extracellular space] + H2O [cytosol] → ADP [cytosol] + Deoxyribose [cytosol] + H+ [cytosol] + Phosphate [cytosol]. Deoxyribose transport via ABC system, encoded by IFHBDIEI_00300 and IFHBDIEI_02671 and IFHBDIEI_02672.
- Ethanolamine [extracellular space] ⇌ Ethanolamine [cytosol]. Ethanolamine transport via diffusion  extracellular, no gene assigned.
- Fe2+ [extracellular space] → Fe2+ [cytosol]. Iron  II  transport, encoded by IFHBDIEI_00192 or IFHBDIEI_02730 or IFHBDIEI_02900.
- D-Fructose [extracellular space] + Phosphoenolpyruvate [cytosol] → D-Fructose 6-phosphate [cytosol] + Pyruvate [cytosol]. Fructose transport via PEP:Pyr PTS (f6p generating), encoded by IFHBDIEI_04018.
- Guanine [extracellular space] ⇌ Guanine [cytosol]. Guanine transport, encoded by IFHBDIEI_01064.
- H2O [extracellular space] ⇌ H2O [cytosol]. H2O transport via diffusion, spontaneous (no gene).
- H+ [extracellular space] + Maltose [extracellular space] → H+ [cytosol] + Maltose [cytosol]. Maltose transport in via proton symport, encoded by IFHBDIEI_02262.
- H+ [extracellular space] + D-Mannose [extracellular space] → H+ [cytosol] + D-Mannose [cytosol]. D mannose transport in via proton symport, encoded by IFHBDIEI_02262.
- H+ [extracellular space] + Sodium [cytosol] → H+ [cytosol] + Sodium [extracellular space]. Sodium proton antiporter  HNA is 11, encoded by IFHBDIEI_01891.
- Nitric oxide [extracellular space] ⇌ Nitric oxide [cytosol]. NO transport (diffusion), no gene assigned.
- Octadecenoate (n-C18:1) [extracellular space] ⇌ Octadecenoate (n-C18:1) [cytosol]. Octadecenoate  n C181  transport in via uniport, no gene assigned.
- Phenylacetaldehyde [cytosol] ⇌ Phenylacetaldehyde [extracellular space]. Phenylacetaldehyde transport  extracellular, no gene assigned.
- H+ [extracellular space] + L-Proline [extracellular space] → H+ [cytosol] + L-Proline [cytosol]. L proline reversible transport via proton symport, encoded by IFHBDIEI_01429.
- H+ [extracellular space] + Pyruvate [extracellular space] → H+ [cytosol] + Pyruvate [cytosol]. Pyruvate transport in via proton symport, encoded by IFHBDIEI_03320.
- H+ [extracellular space] + Spermidine [cytosol] → H+ [cytosol] + Spermidine [extracellular space]. Spermidine transport in via proton antiport, encoded by IFHBDIEI_01116.
- H+ [extracellular space] + Sucrose [extracellular space] → H+ [cytosol] + Sucrose [cytosol]. Sucrose transport in via proton symport, encoded by IFHBDIEI_02262.
- Thymine [extracellular space] ⇌ Thymine [cytosol]. Thymine reversible transport via facilated diffusion, encoded by IFHBDIEI_01064.
- Uracil [extracellular space] ⇌ Uracil [cytosol]. Uracil transport via facilated diffusion, encoded by IFHBDIEI_01064.
- D-Xylose [extracellular space] ⇌ D-Xylose [cytosol]. D xylose reversible transport, no gene assigned.
- L-Homoserine [extracellular space] ⇌ L-Homoserine [cytosol]. Major Facilitator(MFS) TCDB:2.A.1.44.1, no gene assigned.

Genes: IFHBDIEI_02262, IFHBDIEI_00529, IFHBDIEI_00300, IFHBDIEI_02671, IFHBDIEI_02672, IFHBDIEI_00192, IFHBDIEI_02730, IFHBDIEI_02900, IFHBDIEI_04018, IFHBDIEI_01064, IFHBDIEI_01891, IFHBDIEI_01429, IFHBDIEI_03320, IFHBDIEI_01116